A KEGG organism pathway
Organism: Acetobacter aceti (Prokaryotes > Bacteria > Alphaproteobacteria > Acetobacter) (part 2 of 6)
Genes are placed on KEGG's reference pathway by orthology. The organism may not use every step.

Reaction sequence 11
1. GTP <=> Formamidopyrimidine nucleoside triphosphate. GTP + H2O <=> Formamidopyrimidine nucleoside triphosphate (R00428, EC 3.5.4.16). Catalysed by GTP cyclohydrolase IA: A0U92_09270.
2. Formamidopyrimidine nucleoside triphosphate <=> 2,5-Diaminopyrimidine nucleoside triphosphate. Formamidopyrimidine nucleoside triphosphate + H2O <=> 2,5-Diaminopyrimidine nucleoside triphosphate + Formate (R05046, EC 3.5.4.16). Catalysed by GTP cyclohydrolase IA: A0U92_09270.
3. 2,5-Diaminopyrimidine nucleoside triphosphate <=> 2,5-Diamino-6-(5'-triphosphoryl-3',4'-trihydroxy-2'-oxopentyl)-amino-4-oxopyrimidine (R05048, EC 3.5.4.16). Catalysed by GTP cyclohydrolase IA: A0U92_09270.
4. 2,5-Diamino-6-(5'-triphosphoryl-3',4'-trihydroxy-2'-oxopentyl)-amino-4-oxopyrimidine <=> 7,8-Dihydroneopterin 3'-triphosphate. 7,8-Dihydroneopterin 3'-triphosphate + H2O <=> 2,5-Diamino-6-(5'-triphosphoryl-3',4'-trihydroxy-2'-oxopentyl)-amino-4-oxopyrimidine (R04639, EC 3.5.4.16). Catalysed by GTP cyclohydrolase IA: A0U92_09270.
5. 7,8-Dihydroneopterin 3'-triphosphate <=> 6-Carboxy-5,6,7,8-tetrahydropterin. 7,8-Dihydroneopterin 3'-triphosphate + H2O <=> 6-Carboxy-5,6,7,8-tetrahydropterin + Acetaldehyde + Triphosphate (R09959, EC 4.1.2.50). Catalysed by 6-pyruvoyltetrahydropterin/6-carboxytetrahydropterin synthase: A0U92_15930.
6. 6-Carboxy-5,6,7,8-tetrahydropterin <=> 7-Carboxy-7-carbaguanine. 6-Carboxy-5,6,7,8-tetrahydropterin <=> 7-Carboxy-7-carbaguanine + Ammonia (R10002, EC 4.3.99.3). Catalysed by 7-carboxy-7-deazaguanine synthase: A0U92_15940.
7. 7-Carboxy-7-carbaguanine <=> 7-Cyano-7-carbaguanine. 2 ATP + Ammonia + 7-Carboxy-7-carbaguanine <=> 2 AMP + 2 Diphosphate + 7-Cyano-7-carbaguanine (R09978, EC 6.3.4.20). Catalysed by 7-cyano-7-deazaguanine synthase: A0U92_15935.
8. 7-Cyano-7-carbaguanine <=> 7-Aminomethyl-7-carbaguanine. 7-Aminomethyl-7-carbaguanine + 2 NADP+ <=> 7-Cyano-7-carbaguanine + 2 NADPH + 2 H+ (R07605, EC 1.7.1.13). Catalysed by 7-cyano-7-deazaguanine reductase: A0U92_13345.

Reaction sequence 12
1. Phosphoenolpyruvate + D-Erythrose 4-phosphate <=> 2-Dehydro-3-deoxy-D-arabino-heptonate 7-phosphate. Phosphoenolpyruvate + D-Erythrose 4-phosphate + H2O <=> 2-Dehydro-3-deoxy-D-arabino-heptonate 7-phosphate + Orthophosphate (R01826, EC 2.5.1.54). Catalysed by 3-deoxy-7-phosphoheptulonate synthase: A0U92_03930.
2. 2-Dehydro-3-deoxy-D-arabino-heptonate 7-phosphate <=> 3-Dehydroquinate. 2-Dehydro-3-deoxy-D-arabino-heptonate 7-phosphate <=> 3-Dehydroquinate + Orthophosphate (R03083, EC 4.2.3.4). Catalysed by shikimate kinase / 3-dehydroquinate synthase: A0U92_08785.
3. 3-Dehydroquinate <=> 3-Dehydroshikimate. 3-Dehydroquinate <=> 3-Dehydroshikimate + H2O (R03084, EC 4.2.1.10). Catalysed by 3-dehydroquinate dehydratase II: A0U92_04180.
4. 3-Dehydroshikimate <=> Shikimate. Shikimate + NADP+ <=> 3-Dehydroshikimate + NADPH + H+ (R02413, EC 1.1.1.25). Catalysed by shikimate dehydrogenase: A0U92_07745.
5. Shikimate <=> Shikimate 3-phosphate. ATP + Shikimate <=> ADP + Shikimate 3-phosphate (R02412, EC 2.7.1.71). Catalysed by shikimate kinase / 3-dehydroquinate synthase: A0U92_08785.
6. Shikimate 3-phosphate <=> 5-O-(1-Carboxyvinyl)-3-phosphoshikimate. Phosphoenolpyruvate + Shikimate 3-phosphate <=> Orthophosphate + 5-O-(1-Carboxyvinyl)-3-phosphoshikimate (R03460, EC 2.5.1.19). Catalysed by 3-phosphoshikimate 1-carboxyvinyltransferase: A0U92_00125.
7. 5-O-(1-Carboxyvinyl)-3-phosphoshikimate <=> Chorismate. 5-O-(1-Carboxyvinyl)-3-phosphoshikimate <=> Chorismate + Orthophosphate (R01714, EC 4.2.3.5). Catalysed by chorismate synthase: A0U92_05485.

Reaction sequence 13
1. L-Aspartate <=> Iminoaspartate. L-Aspartate + Oxygen <=> Iminoaspartate + Hydrogen peroxide (R00481, EC 1.4.3.16). Catalysed by L-aspartate oxidase: A0U92_08635. Alternatively: L-Aspartate + NAD+ <=> Iminoaspartate + NADH + H+ (R07410, EC 1.4.1.21). Catalysed by aspartate dehydrogenase: A0U92_13860. Alternatively: L-Aspartate + NADP+ <=> Iminoaspartate + NADPH + H+ (R07407, EC 1.4.1.21). Catalysed by aspartate dehydrogenase: A0U92_13860.
2. Iminoaspartate <=> Quinolinate. Quinolinate + 2 H2O + Orthophosphate <=> Iminoaspartate + Glycerone phosphate (R04292, EC 2.5.1.72). Catalysed by quinolinate synthase: A0U92_06060.
3. Quinolinate <=> Nicotinate D-ribonucleotide. Nicotinate D-ribonucleotide + Diphosphate + CO2 <=> Quinolinate + 5-Phospho-alpha-D-ribose 1-diphosphate (R03348, EC 2.4.2.19). Catalysed by nicotinate-nucleotide pyrophosphorylase (carboxylating): A0U92_06065.
4. Nicotinate D-ribonucleotide <=> Deamino-NAD+. ATP + Nicotinate D-ribonucleotide <=> Diphosphate + Deamino-NAD+ (R03005, EC 2.7.7.18). Catalysed by nicotinate-nucleotide adenylyltransferase: A0U92_10170.
5. Deamino-NAD+ <=> NAD+. ATP + Deamino-NAD+ + L-Glutamine + H2O <=> AMP + Diphosphate + NAD+ + L-Glutamate (R00257, EC 6.3.5.1). Catalysed by NAD+ synthase (glutamine-hydrolysing): nadE (A0U92_01525).

Reaction sequence 14
1. Betaine <=> N,N-Dimethylglycine. Betaine + NADH + H+ + Oxygen <=> N,N-Dimethylglycine + NAD+ + Formaldehyde + H2O (R13016, EC 1.14.13.251). Catalysed by glycine betaine monooxygenase A: A0U92_04495; glycine betaine monooxygenase B: A0U92_04500.
2. N,N-Dimethylglycine <=> Sarcosine. N,N-Dimethylglycine + 2 Oxidized ferredoxin + H2O <=> Sarcosine + Formaldehyde + 2 Reduced ferredoxin + 2 H+ (R13028, EC 1.5.7.3). Catalysed by N,N-dimethylglycine/sarcosine dehydrogenase: A0U92_04510; N,N-dimethylglycine/sarcosine dehydrogenase ferredoxin subunit: A0U92_04515; N,N-dimethylglycine/sarcosine catabolism electron transfer flavoprotein subunit alpha: A0U92_04520; N,N-dimethylglycine/sarcosine catabolism electron transfer flavoprotein subunit beta: A0U92_04525.
3. Sarcosine <=> Glycine. Sarcosine + H2O + Oxygen <=> Glycine + Formaldehyde + Hydrogen peroxide (R00610, EC 1.5.3.1). Catalysed by sarcosine oxidase, subunit alpha: A0U92_04480; sarcosine oxidase, subunit beta: A0U92_04470; sarcosine oxidase, subunit delta: A0U92_04475; sarcosine oxidase, subunit gamma: A0U92_04485. Alternatively: Sarcosine + Tetrahydrofolate + Oxygen <=> Glycine + 5,10-Methylenetetrahydrofolate + Hydrogen peroxide (R12967, EC 1.5.3.24). Catalysed by sarcosine oxidase, subunit alpha: A0U92_04480; sarcosine oxidase, subunit beta: A0U92_04470; sarcosine oxidase, subunit delta: A0U92_04475; sarcosine oxidase, subunit gamma: A0U92_04485. Alternatively: Sarcosine + 2 Oxidized ferredoxin + H2O <=> Glycine + Formaldehyde + 2 Reduced ferredoxin + 2 H+ (R13029, EC 1.5.7.3). Catalysed by N,N-dimethylglycine/sarcosine dehydrogenase: A0U92_04510; N,N-dimethylglycine/sarcosine dehydrogenase ferredoxin subunit: A0U92_04515; N,N-dimethylglycine/sarcosine catabolism electron transfer flavoprotein subunit alpha: A0U92_04520; N,N-dimethylglycine/sarcosine catabolism electron transfer flavoprotein subunit beta: A0U92_04525.
4. Glycine <=> L-Serine. 5,10-Methylenetetrahydrofolate + Glycine + H2O <=> Tetrahydrofolate + L-Serine (R00945, EC 2.1.2.1). Catalysed by glycine hydroxymethyltransferase: glyA (A0U92_04580), glyA (A0U92_13705).
5. L-Serine <=> Pyruvate. L-Serine <=> Pyruvate + Ammonia (R00220, EC 4.3.1.17, 4.3.1.19). Catalysed by L-serine dehydratase: A0U92_04490; threonine dehydratase: A0U92_10155.

Reaction sequence 15
1. D-Fructose 6-phosphate <=> D-Glucosamine 6-phosphate. L-Glutamine + D-Fructose 6-phosphate <=> L-Glutamate + D-Glucosamine 6-phosphate (R00768, EC 2.6.1.16). Catalysed by glutamine---fructose-6-phosphate transaminase (isomerizing): A0U92_08580.
2. D-Glucosamine 6-phosphate <=> alpha-D-Glucosamine 1-phosphate. alpha-D-Glucosamine 1-phosphate <=> D-Glucosamine 6-phosphate (R02060, EC 5.4.2.10). Catalysed by phosphoglucosamine mutase: A0U92_01250.
3. alpha-D-Glucosamine 1-phosphate <=> N-Acetyl-alpha-D-glucosamine 1-phosphate. Acetyl-CoA + alpha-D-Glucosamine 1-phosphate <=> CoA + N-Acetyl-alpha-D-glucosamine 1-phosphate (R05332, EC 2.3.1.157). Catalysed by bifunctional UDP-N-acetylglucosamine pyrophosphorylase / glucosamine-1-phosphate N-acetyltransferase: glmU (A0U92_08585).
4. N-Acetyl-alpha-D-glucosamine 1-phosphate <=> UDP-N-acetyl-alpha-D-glucosamine. UTP + N-Acetyl-alpha-D-glucosamine 1-phosphate <=> Diphosphate + UDP-N-acetyl-alpha-D-glucosamine (R00416, EC 2.7.7.23). Catalysed by bifunctional UDP-N-acetylglucosamine pyrophosphorylase / glucosamine-1-phosphate N-acetyltransferase: glmU.
5. UDP-N-acetyl-alpha-D-glucosamine <=> UDP-N-acetyl-3-(1-carboxyvinyl)-D-glucosamine. Phosphoenolpyruvate + UDP-N-acetyl-alpha-D-glucosamine <=> UDP-N-acetyl-3-(1-carboxyvinyl)-D-glucosamine + Orthophosphate (R00660, EC 2.5.1.7). Catalysed by UDP-N-acetylglucosamine 1-carboxyvinyltransferase: A0U92_09200.
6. UDP-N-acetyl-3-(1-carboxyvinyl)-D-glucosamine <=> UDP-N-acetylmuramate. UDP-N-acetylmuramate + NAD+ <=> UDP-N-acetyl-3-(1-carboxyvinyl)-D-glucosamine + NADH + H+ (R03191, EC 1.3.1.98). Catalysed by UDP-N-acetylmuramate dehydrogenase: A0U92_03995. Alternatively: UDP-N-acetylmuramate + NADP+ <=> UDP-N-acetyl-3-(1-carboxyvinyl)-D-glucosamine + NADPH + H+ (R03192, EC 1.3.1.98). Catalysed by UDP-N-acetylmuramate dehydrogenase: A0U92_03995.

Reaction sequence 16 (genes listed for only part of it)
1. Oxaloacetate + Propanoyl-CoA <=> 2-Methylcitrate. 2-Methylcitrate + CoA <=> Propanoyl-CoA + Oxaloacetate + H2O (R00931, EC 2.3.3.5). Catalysed by 2-methylcitrate synthase: A0U92_06770.
2. 2-Methylcitrate <=> 2-Methyl-trans-aconitate. Reaction R11263. No gene is listed for this step.
3. 2-Methyl-trans-aconitate <=> (Z)-But-2-ene-1,2,3-tricarboxylate. Reaction R11264. No gene is listed for this step.
  Alternative to steps 2-3: 2-Methylcitrate <=> (Z)-But-2-ene-1,2,3-tricarboxylate. 2-Methylcitrate <=> (Z)-But-2-ene-1,2,3-tricarboxylate + H2O (R04424, EC 4.2.1.79). Catalysed by 2-methylcitrate dehydratase: A0U92_06775.
4. (Z)-But-2-ene-1,2,3-tricarboxylate <=> (2S,3R)-3-Hydroxybutane-1,2,3-tricarboxylate. (2S,3R)-3-Hydroxybutane-1,2,3-tricarboxylate <=> (Z)-But-2-ene-1,2,3-tricarboxylate + H2O (R04425, EC 4.2.1.99). Catalysed by aconitate hydratase 2 / 2-methylisocitrate dehydratase: A0U92_06420.
5. (2S,3R)-3-Hydroxybutane-1,2,3-tricarboxylate <=> Succinate. (2S,3R)-3-Hydroxybutane-1,2,3-tricarboxylate <=> Pyruvate + Succinate (R00409, EC 4.1.3.30). Catalysed by isocitrate/methylisocitrate lyase: A0U92_08370; methylisocitrate lyase: A0U92_06765.
6. Succinate <=> Fumarate. Quinone + Succinate <=> Hydroquinone + Fumarate (R02164, EC 1.3.5.1). Catalysed by succinate dehydrogenase flavoprotein subunit: A0U92_13420; succinate dehydrogenase iron-sulfur subunit: A0U92_13425; succinate dehydrogenase cytochrome b subunit: A0U92_13410; succinate dehydrogenase membrane anchor subunit: A0U92_13415.
7. Fumarate <=> (S)-Malate. (S)-Malate <=> Fumarate + H2O (R01082, EC 4.2.1.2). Catalysed by fumarate hydratase, class I: A0U92_05690; fumarate hydratase, class II: fumC (A0U92_05775).
8. (S)-Malate <=> Oxaloacetate. (S)-Malate + Quinone <=> Oxaloacetate + Hydroquinone (R00361, EC 1.1.5.4). Catalysed by malate dehydrogenase (quinone): A0U92_06205.

Reaction sequence 17
1. Chorismate <=> Anthranilate. Chorismate + Ammonia <=> Anthranilate + Pyruvate + H2O (R00985, EC 4.1.3.27). Catalysed by anthranilate synthase component I: A0U92_05015; anthranilate synthase component II: A0U92_06995. Alternatively: Chorismate + L-Glutamine <=> Anthranilate + Pyruvate + L-Glutamate (R00986, EC 4.1.3.27). Catalysed by anthranilate synthase component I: A0U92_05015; anthranilate synthase component II: A0U92_06995.
2. Anthranilate <=> N-(5-Phospho-D-ribosyl)anthranilate. N-(5-Phospho-D-ribosyl)anthranilate + Diphosphate <=> Anthranilate + 5-Phospho-alpha-D-ribose 1-diphosphate (R01073, EC 2.4.2.18). Catalysed by anthranilate phosphoribosyltransferase: A0U92_07000.
3. N-(5-Phospho-D-ribosyl)anthranilate <=> 1-(2-Carboxyphenylamino)-1-deoxy-D-ribulose 5-phosphate (R03509, EC 5.3.1.24). Catalysed by phosphoribosylanthranilate isomerase: A0U92_15900.
4. 1-(2-Carboxyphenylamino)-1-deoxy-D-ribulose 5-phosphate <=> Indoleglycerol phosphate. 1-(2-Carboxyphenylamino)-1-deoxy-D-ribulose 5-phosphate <=> Indoleglycerol phosphate + CO2 + H2O (R03508, EC 4.1.1.48). Catalysed by indole-3-glycerol phosphate synthase: A0U92_07005.
5. Indoleglycerol phosphate <=> L-Tryptophan. L-Serine + Indoleglycerol phosphate <=> L-Tryptophan + D-Glyceraldehyde 3-phosphate + H2O (R02722, EC 4.2.1.20). Catalysed by tryptophan synthase alpha chain: trpA (A0U92_01005); tryptophan synthase beta chain: A0U92_01010.

Reaction sequence 18
1. L-Glutamate <=> N-Acetyl-L-glutamate. Acetyl-CoA + L-Glutamate <=> CoA + N-Acetyl-L-glutamate (R00259, EC 2.3.1.1). Catalysed by glutamate N-acetyltransferase / amino-acid N-acetyltransferase: A0U92_04940.
2. N-Acetyl-L-glutamate <=> N-Acetyl-L-glutamate 5-phosphate. ATP + N-Acetyl-L-glutamate <=> ADP + N-Acetyl-L-glutamate 5-phosphate (R02649, EC 2.7.2.8). Catalysed by acetylglutamate kinase: A0U92_12105.
3. N-Acetyl-L-glutamate 5-phosphate <=> N-Acetyl-L-glutamate 5-semialdehyde. N-Acetyl-L-glutamate 5-semialdehyde + Orthophosphate + NADP+ <=> N-Acetyl-L-glutamate 5-phosphate + NADPH + H+ (R03443, EC 1.2.1.38). Catalysed by N-acetyl-gamma-glutamyl-phosphate reductase: A0U92_08065.
4. N-Acetyl-L-glutamate 5-semialdehyde <=> N-Acetylornithine. N-Acetylornithine + 2-Oxoglutarate <=> N-Acetyl-L-glutamate 5-semialdehyde + L-Glutamate (R02283, EC 2.6.1.11). Catalysed by acetylornithine/N-succinyldiaminopimelate aminotransferase: A0U92_16220.
5. N-Acetylornithine <=> L-Ornithine. N-Acetylornithine + H2O <=> Acetate + L-Ornithine (R00669, EC 3.5.1.16). Catalysed by acetylornithine deacetylase: A0U92_11445, A0U92_13670. Alternatively: N-Acetylornithine + L-Glutamate <=> L-Ornithine + N-Acetyl-L-glutamate (R02282, EC 2.3.1.35). Catalysed by glutamate N-acetyltransferase / amino-acid N-acetyltransferase: A0U92_04940.

Reaction sequence 19
1. Uracil <=> 5,6-Dihydrouracil. 5,6-Dihydrouracil + NAD+ <=> Uracil + NADH + H+ (R00977, EC 1.3.1.1). Catalysed by dihydropyrimidine dehydrogenase (NAD+) subunit PreT: A0U92_11085; dihydropyrimidine dehydrogenase (NAD+) subunit PreA: A0U92_11080.
2. 5,6-Dihydrouracil <=> 3-Ureidopropionate. 5,6-Dihydrouracil + H2O <=> 3-Ureidopropionate (R02269, EC 3.5.2.2). Catalysed by dihydropyrimidinase: A0U92_11100.
3. 3-Ureidopropionate <=> beta-Alanine. 3-Ureidopropionate + H2O <=> beta-Alanine + CO2 + Ammonia (R00905, EC 3.5.1.6). Catalysed by beta-ureidopropionase / N-carbamoyl-L-amino-acid hydrolase: A0U92_11075, A0U92_15305.
4. New starting compound: Thymine <=> (R)-5,6-Dihydrothymine. (R)-5,6-Dihydrothymine + NAD+ <=> Thymine + NADH + H+ (R11026, EC 1.3.1.1). Catalysed by dihydropyrimidine dehydrogenase (NAD+) subunit PreT: A0U92_11085; dihydropyrimidine dehydrogenase (NAD+) subunit PreA: A0U92_11080.
5. (R)-5,6-Dihydrothymine <=> (R)-3-Ureidoisobutyrate. (R)-5,6-Dihydrothymine + H2O <=> (R)-3-Ureidoisobutyrate (R03055, EC 3.5.2.2). Catalysed by dihydropyrimidinase: A0U92_11100.
6. (R)-3-Ureidoisobutyrate <=> (R)-3-Amino-2-methylpropanoate. (R)-3-Ureidoisobutyrate + H2O <=> (R)-3-Amino-2-methylpropanoate + CO2 + Ammonia (R04666, EC 3.5.1.6). Catalysed by beta-ureidopropionase / N-carbamoyl-L-amino-acid hydrolase: A0U92_11075, A0U92_15305.

Reaction sequence 20
1. Glycerone phosphate <=> D-Glyceraldehyde 3-phosphate. D-Glyceraldehyde 3-phosphate <=> Glycerone phosphate (R01015, EC 5.3.1.1). Catalysed by triosephosphate isomerase (TIM): A0U92_05000.
2. D-Glyceraldehyde 3-phosphate <=> 3-Phospho-D-glyceroyl phosphate. D-Glyceraldehyde 3-phosphate + Orthophosphate + NAD+ <=> 3-Phospho-D-glyceroyl phosphate + NADH + H+ (R01061, EC 1.2.1.12). Catalysed by glyceraldehyde 3-phosphate dehydrogenase (phosphorylating): gapA (A0U92_02035).
3. 3-Phospho-D-glyceroyl phosphate <=> 3-Phospho-D-glycerate. ATP + 3-Phospho-D-glycerate <=> ADP + 3-Phospho-D-glyceroyl phosphate (R01512, EC 2.7.2.3). Catalysed by phosphoglycerate kinase: pgk (A0U92_02030).
4. 3-Phospho-D-glycerate <=> 2-Phospho-D-glycerate. 2-Phospho-D-glycerate <=> 3-Phospho-D-glycerate (R01518, EC 5.4.2.12). Catalysed by 2,3-bisphosphoglycerate-independent phosphoglycerate mutase: A0U92_08130.
5. 2-Phospho-D-glycerate <=> Phosphoenolpyruvate. 2-Phospho-D-glycerate <=> Phosphoenolpyruvate + H2O (R00658, EC 4.2.1.11). Catalysed by enolase 1/2/3: eno (A0U92_01545).
6. Phosphoenolpyruvate <=> Pyruvate. ATP + Pyruvate <=> ADP + Phosphoenolpyruvate (R00200, EC 2.7.1.40). Catalysed by pyruvate kinase: A0U92_01245.

Reaction sequence 21
1. L-Aspartate <=> 4-Phospho-L-aspartate. Reaction R00480 (A0U92_05280), as in step 1 of reaction sequence 6.
2. 4-Phospho-L-aspartate <=> L-Aspartate 4-semialdehyde. Reaction R02291 (A0U92_13405), as in step 2 of reaction sequence 6.
3. L-Aspartate 4-semialdehyde <=> L-Homoserine. L-Homoserine + NAD+ <=> L-Aspartate 4-semialdehyde + NADH + H+ (R01773, EC 1.1.1.3). Catalysed by homoserine dehydrogenase: A0U92_07680. Alternatively: L-Homoserine + NADP+ <=> L-Aspartate 4-semialdehyde + NADPH + H+ (R01775, EC 1.1.1.3). Catalysed by homoserine dehydrogenase: A0U92_07680.
4. L-Homoserine <=> O-Phospho-L-homoserine. ATP + L-Homoserine <=> ADP + O-Phospho-L-homoserine (R01771, EC 2.7.1.39). Catalysed by homoserine kinase type II: A0U92_11355.
5. O-Phospho-L-homoserine <=> L-Threonine. O-Phospho-L-homoserine + H2O <=> L-Threonine + Orthophosphate (R01466, EC 4.2.3.1). Catalysed by threonine synthase: A0U92_01790.

Reaction sequence 22
1. UDP <=> dUDP. Reaction R02018 (A0U92_10850, A0U92_13120, A0U92_10845), as in step 7 of reaction sequence 9.
2. dUDP <=> dUTP. Reaction R02331 (ndk), as in step 8 of reaction sequence 9.
3. dUTP <=> dUMP. dUTP + H2O <=> dUMP + Diphosphate (R02100, EC 3.6.1.23). Catalysed by dUTP diphosphatase: A0U92_09665.
4. dUMP <=> dTMP. 5,10-Methylenetetrahydrofolate + dUMP + NADPH + H+ <=> Tetrahydrofolate + dTMP + NADP+ (R06613, EC 2.1.1.148). Catalysed by thymidylate synthase (FAD): A0U92_05660.
5. dTMP <=> dTDP. ATP + dTMP <=> ADP + dTDP (R02094, EC 2.7.4.9). Catalysed by dTMP kinase: A0U92_08260.
6. dTDP <=> dTTP. ATP + dTDP <=> ADP + dTTP (R02093, EC 2.7.4.6). Catalysed by nucleoside-diphosphate kinase: ndk.

Reaction sequence 23
1. IMP <=> Xanthosine 5'-phosphate. IMP + NAD+ + H2O <=> Xanthosine 5'-phosphate + NADH + H+ (R01130, EC 1.1.1.205). Catalysed by IMP dehydrogenase: A0U92_06985.
2. Xanthosine 5'-phosphate <=> GMP. ATP + Xanthosine 5'-phosphate + Ammonia <=> AMP + Diphosphate + GMP (R01230, EC 6.3.5.2). Catalysed by GMP synthase (glutamine-hydrolysing): guaA (A0U92_16680). Alternatively: ATP + Xanthosine 5'-phosphate + L-Glutamine + H2O <=> AMP + Diphosphate + GMP + L-Glutamate (R01231, EC 6.3.5.2). Catalysed by GMP synthase (glutamine-hydrolysing): guaA.
3. GMP <=> GDP. ATP + GMP <=> ADP + GDP (R00332, EC 2.7.4.8). Catalysed by guanylate kinase: A0U92_01060.
4. GDP <=> GTP. ATP + GDP <=> ADP + GTP (R00330, EC 2.7.4.6). Catalysed by nucleoside-diphosphate kinase: ndk.

Reaction sequence 24
1. UMP <=> UDP. ATP + UMP <=> ADP + UDP (R00158, EC 2.7.4.22). Catalysed by uridylate kinase: pyrH (A0U92_12200).
2. UDP <=> UTP. ATP + UDP <=> ADP + UTP (R00156, EC 2.7.4.6). Catalysed by nucleoside-diphosphate kinase: ndk.
3. UTP <=> CTP. ATP + UTP + Ammonia <=> ADP + Orthophosphate + CTP (R00571, EC 6.3.4.2). Catalysed by CTP synthase: A0U92_04990. Alternatively: ATP + UTP + L-Glutamine + H2O <=> ADP + Orthophosphate + CTP + L-Glutamate (R00573, EC 6.3.4.2). Catalysed by CTP synthase: A0U92_04990.
4. CTP <=> CDP. ATP + CDP <=> ADP + CTP (R00570, EC 2.7.4.6). Catalysed by nucleoside-diphosphate kinase: ndk.

Reaction sequence 25
1. Pantothenate <=> D-4'-Phosphopantothenate. ATP + Pantothenate <=> ADP + D-4'-Phosphopantothenate (R03018, EC 2.7.1.33). Catalysed by type III pantothenate kinase: A0U92_11120.
2. D-4'-Phosphopantothenate <=> (R)-4'-Phosphopantothenoyl-L-cysteine. CTP + D-4'-Phosphopantothenate + L-Cysteine <=> CMP + Diphosphate + (R)-4'-Phosphopantothenoyl-L-cysteine (R04231, EC 6.3.2.5). Catalysed by phosphopantothenoylcysteine decarboxylase / phosphopantothenate---cysteine ligase: A0U92_09660.
3. (R)-4'-Phosphopantothenoyl-L-cysteine <=> Pantetheine 4'-phosphate. (R)-4'-Phosphopantothenoyl-L-cysteine <=> Pantetheine 4'-phosphate + CO2 (R03269, EC 4.1.1.36). Catalysed by phosphopantothenoylcysteine decarboxylase / phosphopantothenate---cysteine ligase: A0U92_09660.
4. Pantetheine 4'-phosphate <=> Dephospho-CoA. ATP + Pantetheine 4'-phosphate <=> Diphosphate + Dephospho-CoA (R03035, EC 2.7.7.3). Catalysed by pantetheine-phosphate adenylyltransferase: A0U92_12475.
5. Dephospho-CoA <=> CoA. ATP + Dephospho-CoA <=> ADP + CoA (R00130, EC 2.7.1.24). Catalysed by dephospho-CoA kinase: A0U92_07750.

Reaction sequence 26
1. Pimeloyl-[acyl-carrier protein] <=> 8-Amino-7-oxononanoate. Pimeloyl-[acyl-carrier protein] + L-Alanine <=> 8-Amino-7-oxononanoate + Acyl-carrier protein + CO2 (R10124, EC 2.3.1.47). Catalysed by 8-amino-7-oxononanoate synthase: A0U92_13180, A0U92_16555.
2. New starting compound: Pimeloyl-CoA <=> 8-Amino-7-oxononanoate. Pimeloyl-CoA + L-Alanine <=> 8-Amino-7-oxononanoate + CoA + CO2 (R03210, EC 2.3.1.47). Catalysed by 8-amino-7-oxononanoate synthase: A0U92_13180, A0U92_16555.
3. 8-Amino-7-oxononanoate <=> 7,8-Diaminononanoate. S-Adenosyl-L-methionine + 8-Amino-7-oxononanoate <=> S-Adenosyl-4-methylthio-2-oxobutanoate + 7,8-Diaminononanoate (R03231, EC 2.6.1.62). Catalysed by adenosylmethionine---8-amino-7-oxononanoate aminotransferase: A0U92_13225.
4. 7,8-Diaminononanoate <=> Dethiobiotin. ATP + 7,8-Diaminononanoate + CO2 <=> ADP + Orthophosphate + Dethiobiotin (R03182, EC 6.3.3.3). Catalysed by dethiobiotin synthetase: A0U92_13190.
5. Dethiobiotin <=> Biotin. Dethiobiotin + Sulfur donor + 2 S-Adenosyl-L-methionine + 2 e- + 2 H+ <=> Biotin + 2 L-Methionine + 2 5'-Deoxyadenosine (R01078, EC 2.8.1.6). Catalysed by biotin synthase: A0U92_06230.

Reaction sequence 27
1. GTP <=> (8S)-3',8-Cyclo-7,8-dihydroguanosine 5'-triphosphate. GTP + S-Adenosyl-L-methionine + Reduced acceptor <=> (8S)-3',8-Cyclo-7,8-dihydroguanosine 5'-triphosphate + 5'-Deoxyadenosine + L-Methionine + Acceptor (R09394, EC 4.1.99.22). Catalysed by GTP 3',8-cyclase: A0U92_07805, A0U92_09610.
2. (8S)-3',8-Cyclo-7,8-dihydroguanosine 5'-triphosphate <=> Precursor Z. (8S)-3',8-Cyclo-7,8-dihydroguanosine 5'-triphosphate + H2O <=> Precursor Z + Diphosphate (R11372, EC 4.6.1.17). Catalysed by cyclic pyranopterin monophosphate synthase: A0U92_10550.
3. Precursor Z <=> Molybdopterin. Precursor Z + 2 Thiocarboxy-[sulfur-carrier protein] <=> Molybdopterin + 2 Sulfur-carrier protein (R09395, EC 2.8.1.12). Catalysed by molybdopterin synthase catalytic subunit: A0U92_09595, A0U92_13230.
4. Molybdopterin <=> Adenylated molybdopterin. ATP + Molybdopterin <=> Diphosphate + Adenylated molybdopterin (R09726, EC 2.7.7.75). Catalysed by molybdopterin adenylyltransferase: A0U92_04200.
5. Adenylated molybdopterin <=> Molybdoenzyme molybdenum cofactor. Adenylated molybdopterin + Molybdate <=> Molybdoenzyme molybdenum cofactor + AMP + H2O (R09735, EC 2.10.1.1). Catalysed by molybdopterin molybdotransferase: A0U92_01530.

Reaction sequence 28
1. IMP <=> N6-(1,2-Dicarboxyethyl)-AMP. GTP + IMP + L-Aspartate <=> GDP + Orthophosphate + N6-(1,2-Dicarboxyethyl)-AMP (R01135, EC 6.3.4.4). Catalysed by adenylosuccinate synthase: A0U92_13790.
2. N6-(1,2-Dicarboxyethyl)-AMP <=> AMP. N6-(1,2-Dicarboxyethyl)-AMP <=> Fumarate + AMP (R01083, EC 4.3.2.2). Catalysed by adenylosuccinate lyase: A0U92_04080.
3. AMP <=> ADP. ATP + AMP <=> 2 ADP (R00127, EC 2.7.4.3). Catalysed by adenylate kinase: A0U92_00945.
4. ADP <=> ATP. ATP + NDP <=> ADP + Nucleoside triphosphate (R00331, EC 2.7.4.6). Catalysed by nucleoside-diphosphate kinase: ndk.

Reaction sequence 29
1. beta-D-Glucose 6-phosphate <=> D-Glucono-1,5-lactone 6-phosphate. Reaction R02736 (A0U92_10775), as in step 1 of reaction sequence 2.
2. D-Glucono-1,5-lactone 6-phosphate <=> 6-Phospho-D-gluconate. Reaction R02035 (A0U92_11615, A0U92_04370), as in step 2 of reaction sequence 2.
3. 6-Phospho-D-gluconate <=> 2-Dehydro-3-deoxy-6-phospho-D-gluconate. 6-Phospho-D-gluconate <=> 2-Dehydro-3-deoxy-6-phospho-D-gluconate + H2O (R02036, EC 4.2.1.12). Catalysed by phosphogluconate dehydratase: A0U92_03320.
4. 2-Dehydro-3-deoxy-6-phospho-D-gluconate <=> D-Glyceraldehyde 3-phosphate + Pyruvate (R05605, EC 4.1.2.14). Catalysed by 2-dehydro-3-deoxyphosphogluconate aldolase / (4S)-4-hydroxy-2-oxoglutarate aldolase: A0U92_03325.

Reaction sequence 30
1. Sulfate <=> Adenylyl sulfate. ATP + Sulfate <=> Diphosphate + Adenylyl sulfate (R00529, EC 2.7.7.4). Catalysed by bifunctional enzyme CysN/CysC: A0U92_07850; sulfate adenylyltransferase subunit 2: A0U92_07855.
2. Adenylyl sulfate <=> 3'-Phosphoadenylyl sulfate. ATP + Adenylyl sulfate <=> ADP + 3'-Phosphoadenylyl sulfate (R00509, EC 2.7.1.25). Catalysed by bifunctional enzyme CysN/CysC: A0U92_07850.
3. 3'-Phosphoadenylyl sulfate <=> Sulfite. Thioredoxin + 3'-Phosphoadenylyl sulfate <=> Thioredoxin disulfide + Sulfite + Adenosine 3',5'-bisphosphate (R02021, EC 1.8.4.8). Catalysed by phosphoadenosine phosphosulfate reductase: A0U92_07860.
4. Sulfite <=> Hydrogen sulfide. Hydrogen sulfide + 3 NADP+ + 3 H2O <=> Sulfite + 3 NADPH + 3 H+ (R00858, EC 1.8.1.2). Catalysed by sulfite reductase (NADPH) flavoprotein alpha-component: A0U92_00485; sulfite reductase (NADPH) hemoprotein beta-component: A0U92_05875.

Reaction sequence 31
1. Glycine + Lipoylprotein <=> [Protein]-S8-aminomethyldihydrolipoyllysine + CO2 (R03425, EC 1.4.4.2). Catalysed by glycine cleavage system P protein (glycine dehydrogenase): A0U92_12405.
2. [Protein]-S8-aminomethyldihydrolipoyllysine + Tetrahydrofolate <=> Dihydrolipoylprotein + 5,10-Methylenetetrahydrofolate + Ammonia (R04125, EC 2.1.2.10). Catalysed by glycine cleavage system T protein (aminomethyltransferase): A0U92_02460, A0U92_02470, gcvT (A0U92_12395).
3. Dihydrolipoylprotein <=> Lipoylprotein. Dihydrolipoylprotein + NAD+ <=> Lipoylprotein + NADH + H+ (R03815, EC 1.8.1.4). Catalysed by dihydrolipoyl dehydrogenase: A0U92_01325, A0U92_07035.
4. From the substrate of step 2: Glycine + Tetrahydrofolate <=> Ammonia + 5,10-Methylenetetrahydrofolate. Glycine + Tetrahydrofolate + NAD+ <=> 5,10-Methylenetetrahydrofolate + Ammonia + CO2 + NADH + H+ (R01221, EC 1.4.1.27). Catalysed by glycine cleavage system P protein (glycine dehydrogenase): A0U92_12405; dihydrolipoyl dehydrogenase: A0U92_01325, A0U92_07035; glycine cleavage system T protein (aminomethyltransferase): A0U92_02460, A0U92_02470, gcvT; glycine cleavage system H protein: A0U92_12400.

Reaction sequence 32
1. 3-Methyl-2-oxobutanoic acid + Acetyl-CoA <=> alpha-Isopropylmalate. alpha-Isopropylmalate + CoA <=> Acetyl-CoA + 3-Methyl-2-oxobutanoic acid + H2O (R01213, EC 2.3.3.13). Catalysed by 2-isopropylmalate synthase: A0U92_01340.
2. alpha-Isopropylmalate => (2R,3S)-3-Isopropylmalate. alpha-Isopropylmalate <=> 2-Isopropylmaleate + H2O (R03968, EC 4.2.1.33). Catalysed by 3-isopropylmalate/(R)-2-methylmalate dehydratase large subunit: A0U92_01840; 3-isopropylmalate/(R)-2-methylmalate dehydratase small subunit: A0U92_01835. Then: (2R,3S)-3-Isopropylmalate <=> 2-Isopropylmaleate + H2O (R04001, EC 4.2.1.33). Catalysed by 3-isopropylmalate/(R)-2-methylmalate dehydratase large subunit: A0U92_01840; 3-isopropylmalate/(R)-2-methylmalate dehydratase small subunit: A0U92_01835.
3. (2R,3S)-3-Isopropylmalate <=> 4-Methyl-2-oxopentanoate. (2R,3S)-3-Isopropylmalate + NAD+ <=> (2S)-2-Isopropyl-3-oxosuccinate + NADH + H+ (R04426, EC 1.1.1.85). Catalysed by 3-isopropylmalate dehydrogenase: A0U92_01960. Then: 4-Methyl-2-oxopentanoate + CO2 <=> (2S)-2-Isopropyl-3-oxosuccinate (R01652). Non-enzymatic.

Reaction sequence 33 (genes listed for only part of it)
1. Acetyl-CoA <=> Malonyl-CoA. ATP + Acetyl-CoA + HCO3- <=> ADP + Orthophosphate + Malonyl-CoA (R00742, EC 6.4.1.2). Catalysed by acetyl-CoA carboxylase, biotin carboxylase subunit: A0U92_04170, A0U92_14720; acetyl-CoA carboxylase carboxyl transferase subunit alpha: A0U92_08770; acetyl-CoA carboxylase carboxyl transferase subunit beta: A0U92_01520; acetyl-CoA carboxylase biotin carboxyl carrier protein: A0U92_04175, A0U92_14715, A0U92_14725.
2. Malonyl-CoA <=> Malonyl-[acyl-carrier protein]. Malonyl-CoA + Acyl-carrier protein <=> CoA + Malonyl-[acyl-carrier protein] (R01626, EC 2.3.1.39). Catalysed by [acyl-carrier-protein] S-malonyltransferase: A0U92_06285.
3. From the substrate of step 1: Acetyl-CoA <=> Acetyl-[acyl-carrier protein]. Reaction R01624. No gene is listed for this step.
4. Acetyl-[acyl-carrier protein] + Malonyl-[acyl-carrier protein] <=> Acetoacetyl-[acp]. Reaction R04355 (A0U92_06300), as in step 1 of reaction sequence 1.
  Alternative to steps 3-4: Acetyl-CoA + Malonyl-[acyl-carrier protein] <=> Acetoacetyl-[acp]. Acetyl-CoA + Malonyl-[acyl-carrier protein] <=> Acetoacetyl-[acp] + CoA + CO2 (R10707, EC 2.3.1.180). Catalysed by 3-oxoacyl-[acyl-carrier-protein] synthase III: A0U92_14075.

Reaction sequence 34
1. D-Glucose 1-phosphate <=> dTDP-glucose. dTTP + D-Glucose 1-phosphate <=> Diphosphate + dTDP-glucose (R02328, EC 2.7.7.24). Catalysed by glucose-1-phosphate thymidylyltransferase: A0U92_14270.
2. dTDP-glucose <=> dTDP-4-oxo-6-deoxy-D-glucose. dTDP-glucose <=> dTDP-4-oxo-6-deoxy-D-glucose + H2O (R06513, EC 4.2.1.46). Catalysed by dTDP-glucose 4,6-dehydratase: A0U92_14275.
3. dTDP-4-oxo-6-deoxy-D-glucose <=> dTDP-4-dehydro-beta-L-rhamnose (R06514, EC 5.1.3.13). Catalysed by dTDP-4-dehydrorhamnose 3,5-epimerase: A0U92_10660, A0U92_14265.
4. dTDP-4-dehydro-beta-L-rhamnose <=> dTDP-L-rhamnose. dTDP-L-rhamnose + NADP+ <=> dTDP-4-dehydro-beta-L-rhamnose + NADPH + H+ (R02777, EC 1.1.1.133). Catalysed by dTDP-4-dehydrorhamnose reductase: A0U92_14260.

Reaction sequence 35
1. Octanoyl-[acp] <=> [Lipoyl-carrier protein E2]-N6-octanoyl-L-lysine. Octanoyl-[acp] + Lipoyl-carrier protein E2 <=> [Lipoyl-carrier protein E2]-N6-octanoyl-L-lysine + Acyl-carrier protein (R12427, EC 2.3.1.181). Catalysed by lipoyl(octanoyl) transferase: A0U92_07780.
2. [Lipoyl-carrier protein E2]-N6-octanoyl-L-lysine <=> Enzyme N6-(dihydrolipoyl)lysine. [Lipoyl-carrier protein E2]-N6-octanoyl-L-lysine + [Fe-S] cluster scaffold protein carrying a [4Fe-4S]2+ cluster + 2 S-Adenosyl-L-methionine + 2 Reduced [2Fe-2S] ferredoxin + 8 H+ <=> Enzyme N6-(dihydrolipoyl)lysine + [Fe-S] cluster scaffold protein + 2 Hydrogen sulfide + 4 Fe2+ + 2 L-Methionine + 2 5'-Deoxyadenosine + 2 Oxidized [2Fe-2S] ferredoxin (R12423, EC 2.8.1.8). Catalysed by lipoyl synthase: A0U92_06935.
3. From the substrate of step 1: Octanoyl-[acp] <=> [Glycine cleavage system H]-N6-octanoyl-L-lysine. Octanoyl-[acp] + Glycine cleavage system H <=> [Glycine cleavage system H]-N6-octanoyl-L-lysine + Acyl-carrier protein (R12428, EC 2.3.1.181). Catalysed by lipoyl(octanoyl) transferase: A0U92_07780.
4. [Glycine cleavage system H]-N6-octanoyl-L-lysine <=> Dihydrolipoylprotein. [Glycine cleavage system H]-N6-octanoyl-L-lysine + [Fe-S] cluster scaffold protein carrying a [4Fe-4S]2+ cluster + 2 S-Adenosyl-L-methionine + 2 Reduced [2Fe-2S] ferredoxin + 8 H+ <=> Dihydrolipoylprotein + [Fe-S] cluster scaffold protein + 2 Hydrogen sulfide + 4 Fe2+ + 2 L-Methionine + 2 5'-Deoxyadenosine + 2 Oxidized [2Fe-2S] ferredoxin (R12424, EC 2.8.1.8). Catalysed by lipoyl synthase: A0U92_06935.

Reaction sequence 36
1. 3-Phospho-D-glycerate <=> 3-Phosphonooxypyruvate. 3-Phospho-D-glycerate + NAD+ <=> 3-Phosphonooxypyruvate + NADH + H+ (R01513, EC 1.1.1.95). Catalysed by D-3-phosphoglycerate dehydrogenase / 2-oxoglutarate reductase: A0U92_06845, A0U92_14745.
2. 3-Phosphonooxypyruvate <=> O-Phospho-L-serine. O-Phospho-L-serine + 2-Oxoglutarate <=> 3-Phosphonooxypyruvate + L-Glutamate (R04173, EC 2.6.1.52). Catalysed by phosphoserine aminotransferase: A0U92_08050.
3. O-Phospho-L-serine <=> L-Serine. O-Phospho-L-serine + H2O <=> L-Serine + Orthophosphate (R00582, EC 3.1.3.3). Catalysed by phosphoserine phosphatase: A0U92_01360.

This pathway is Metabolic pathways - Acetobacter aceti.
KEGG pathway aace01100
